AGORA 1.03 Klebsiella pneumoniae pneumoniae MGH78578: Sulfur metabolism
Organism: Klebsiella pneumoniae pneumoniae MGH78578
10 reactions and 12 genes.

1. Adenosine phosphosulfate reductase (Menaquinol) (APSRmq)
   Menaquinol 8 + Phosphoadenosine phosphosulfate => 2 H+ + Menaquinone 8 + adenosine 3,5-bismonophosphate(4-) + Sulfite  (cytosol)
   Genes: 272620.3.peg.3115

2. Sulfite reductase (ferredoxin) (FXXRDO)
   3 Oxidized ferredoxin + 3 H2O + Hydrogen sulfide <=> 3 Reduced ferredoxin + 2 H+ + Sulfite  (cytosol)
   Genes: 272620.3.peg.3116 and 272620.9.peg.3135

3. Thiosulfate Sulfurtransferase (THSFST)
   hydrogen cyanide + thiosulfate(2-) <=> H+ + Sulfite + thiocyanate  (cytosol)
   Genes: 272620.3.peg.3834

4. Dimethyl sulfoxide reductase (2-demethylmenaquinone) (DMSORdmq)
   2-Demethylmenaquinol 8 [cytosol] + Dimethyl sulfoxide [extracellular space] => 2-Demethylmenaquinone 8 [cytosol] + Dimethyl sulfide [extracellular space] + H2O [extracellular space]

5. Dimethyl sulfoxide reductase (Menaquinol) (DMSORmq)
   Dimethyl sulfoxide [extracellular space] + Menaquinol 8 [cytosol] => Dimethyl sulfide [extracellular space] + H2O [extracellular space] + Menaquinone 8 [cytosol]

6. Sulfate adenyltransferase (SADT2), EC 2.7.7.4
   ATP + GTP + H2O + sulfate => 5-adenylyl sulfate(2-) + GDP + phosphate + Diphosphate  (cytosol)
   Genes: 272620.3.peg.3111 and 272620.3.peg.3112

7. Taurine dioxygenase (TAUDO), EC 1.14.11.17
   2-Oxoglutarate + O2 + Taurine => Aminoacetaldehyde + CO2 + H+ + Sulfite + Succinate  (cytosol)
   Genes: 272620.3.peg.315

8. FMN-dependent monooxygenase taurine (TFMO2)
   Reduced FMN + O2 + Taurine => Aminoacetaldehyde + FMN + H2O + H+ + Sulfite  (cytosol)
   Genes: 272620.3.peg.2123 or 272620.3.peg.3149 or 272620.3.peg.989

9. AMP,sulfite:thioredoxin-disulfide oxidoreductase(adenosine-5-phosphosulfate-forming) (PAAMOR)
   H2O + Phosphoadenosine phosphosulfate + Reduced thioredoxin => AMP + 2 H+ + phosphate + Sulfite + Oxidized thioredoxin  (cytosol)
   Genes: 272620.3.peg.3115

10. Thioredoxin reductase (EC 1.8.1.9) (TRDRr)
   H+ + NADPH + Oxidized thioredoxin <=> NADP+ + Reduced thioredoxin  (cytosol)
   Genes: 272620.3.peg.4319 or 272620.3.peg.937

Genes: 272620.3.peg.3115, 272620.3.peg.3116, 272620.9.peg.3135, 272620.3.peg.3111, 272620.3.peg.3112, 272620.3.peg.315, 272620.3.peg.2123, 272620.3.peg.3149, 272620.3.peg.989, 272620.3.peg.3834, 272620.3.peg.4319, 272620.3.peg.937